One subsystem of Path2Models BMID000000142065, a genome-scale metabolic model of Lactobacillus fermentum (strain CECT 5716): 1 reaction and 1 gene.
The model assigns no subsystems; reactions are grouped by the KEGG pathway of their KEGG reaction, so a group may be only a fragment of its pathway. Arrows are two-way because the pipeline did not curate directions.

reaction | equation | compartment | EC | gene rule | PMID
ATP:D-glucose 6-phosphotransferase | H(+) + beta-D-glucose 6-phosphate(2-) + ADP ⇌ ATP + D-glucopyranose | intracellular | 2.7.1.1, 2.7.1.2 | LC40_0825 | -

Subsystem: Butirosin and neomycin biosynthesis